Cardiolipin Biosynthesis CL(a-13:0/a-25:0/a-15:0/18:2(9Z,11Z))[rac] (SMP0425531)

Organism: Mus musculus
Category: Metabolite Pathway / Metabolic

Summary:
Cardiolipin (CL) is an important component of the inner mitochondrial membrane where it constitutes about 20% of the total lipid composition. It is essential for the optimal function of numerous enzymes that are involved in mitochondrial energy metabolism (Wikipedia). Cardiolipin biosynthesis occurs mainly in the mitochondria, but there also exists an alternative synthesis route for CDP-diacylglycerol that takes place in the endoplasmic reticulum. This second route may supplement this pathway. All membrane-localized enzymes are coloured dark green in the image. First, dihydroxyacetone phosphate (or glycerone phosphate) from glycolysis is used by the cytosolic enzyme glycerol-3-phosphate dehydrogenase [NAD(+)] to synthesize sn-glycerol 3-phosphate. Second, the mitochondrial outer membrane enzyme glycerol-3-phosphate acyltransferase esterifies an acyl-group to the sn-1 position of sn-glycerol 3-phosphate to form 1-acyl-sn-glycerol 3-phosphate (lysophosphatidic acid or LPA). Third, the enzyme 1-acyl-sn-glycerol-3-phosphate acyltransferase converts LPA into phosphatidic acid (PA or 1,2-diacyl-sn-glycerol 3-phosphate) by esterifying an acyl-group to the sn-2 position of the glycerol backbone. PA is then transferred to the inner mitochondrial membrane to continue cardiolipin synthesis. Fourth, magnesium-dependent phosphatidate cytidylyltransferase catalyzes the conversion of PA into CDP-diacylglycerol. Fifth, CDP-diacylglycerol--glycerol-3-phosphate 3-phosphatidyltransferase synthesizes phosphatidylglycerophosphate (PGP). Sixth, phosphatidylglycerophosphatase and protein-tyrosine phosphatase dephosphorylates PGP to form phosphatidylglycerol (PG). Last, cardiolipin synthase catalyzes the synthesis of cardiolipin by transferring a phosphatidyl group from a second CDP-diacylglycerol to PG. It requires a divalent metal cation cofactor.

References:
PMID 3027100, PMID 3755721, PMID 3015943, PMID 1721057, PMID 16682971, PMID 16141072